76859.52 (emmamglass/Bacterial_Pathogens_GENRE_Database): Terpenoid backbone biosynthesis
Organism: Fusobacterium animalis
13 reactions and 11 genes.
The model file names no subsystems; reactions are grouped by the subsystem or pathway that their identifiers have in BiGG, VMH, KEGG or MetaCyc, so a group may be only a fragment of its pathway.
The model names genes by KEGG entries, such as fus:HMPREF0409_02380. These are probably homologs, not this organism's own genes.

1. (E)-4-hydroxy-3-methylbut-2-en-1-yl-diphosphate:oxidized ferredoxin (rxn32619_c), EC 1.17.7.1
   2-C-methyl-D-erythritol2-4-cyclodiphosphate + 2 Reducedferredoxin + 2 H+ <=> 1-Hydroxy-2-methyl-2-butenyl 4-diphosphate + 2 Oxidizedferredoxin + H2O  (cytosol)
   Genes: fus:HMPREF0409_02380

2. (E)-4-hydroxy-3-methylbut-2-en-1-yl diphosphate reductase (rxn26481_c), EC 1.17.1.2
   NADH + H+ + 1-Hydroxy-2-methyl-2-butenyl 4-diphosphate => H2O + NAD + DMAPP  (cytosol)
   Genes: fus:HMPREF0409_02068

3. (2E,6E)-farnesyl diphosphate synthetase (rxn38135_c), EC 2.5.1.1
   Isopentenyldiphosphate + DMAPP => PPi + H+ + Geranyldiphosphate  (cytosol)
   Genes: fnu:FN1327

4. (2E,6E)-farnesyl diphosphate synthase (rxn38104_c), EC 2.5.1.10
   Geranyldiphosphate + Isopentenyldiphosphate => PPi + H+ + Farnesyldiphosphate  (cytosol)
   Genes: fnu:FN1327

5. Heppp Synthase (rxn29019_c), EC 2.5.1.30
   Farnesyldiphosphate + 4 Isopentenyldiphosphate => all-trans-Heptaprenyl diphosphate + 4 PPi + 4 H+  (cytosol)
   Genes: fus:HMPREF0409_01129 or sth:STH903 or fus:HMPREF0409_01705

6. Trans,Trans-Farnesyl-Diphosphate:Isopentenyl-Diphosphate Farnesyltranstransferase (rxn38099_c), EC 2.5.1.29
   Isopentenyldiphosphate + Farnesyldiphosphate => Geranylgeranyl diphosphate + PPi + H+  (cytosol)
   Genes: fnu:FN1327

7. (E)-4-hydroxy-3-methylbut-2-en-1-yl diphosphate reductase (rxn19956_c), EC 1.17.1.2
   NADPH + H+ + 1-Hydroxy-2-methyl-2-butenyl 4-diphosphate => H2O + NADP + Isopentenyldiphosphate  (cytosol)
   Genes: fus:HMPREF0409_02068

8. Di-Trans,Poly-Cis-Decaprenyl-Diphosphate:Isopentenyl-Diphosphate (rxn32376_c), EC 2.5.1.31
   7 Isopentenyldiphosphate + trans,trans,cis-Geranylgeranyl diphosphate => Bactoprenyl diphosphate + 7 PPi + 7 H+  (cytosol)
   Genes: fne:FSDG_00133

9. 1-Deoxy-D-xylulose-5-phosphate isomeroreductase (rxn19646_c), EC 1.1.1.267
   NADP + 2-C-methyl-D-erythritol4-phosphate <=> 1-deoxy-D-xylulose5-phosphate + NADPH + H+  (cytosol)
   Genes: fne:FSDG_00135

10. 2-C-methyl-D-erythritol 2,4-cyclodiphosphate synthase (rxn28646_c), EC 4.6.1.12
   CMP + 2-C-methyl-D-erythritol2-4-cyclodiphosphate => 2-phospho-4--cytidine5-diphospho-2-C-methyl-D-erythritol  (cytosol)
   Genes: fus:HMPREF0409_02076

11. Cdp-Me Kinase (rxn27525_c), EC 2.7.1.148
   ATP + 4--cytidine5-diphospho-2-C-methyl-D-erythritol <=> ADP + H+ + 2-phospho-4--cytidine5-diphospho-2-C-methyl-D-erythritol  (cytosol)
   Genes: fne:FSDG_02204

12. CAAX protease (rxn16686_c), EC 3.4.22.-, 3.4.24.84
   S-Farnesyl protein + H2O <=> Protein C-terminal S-farnesyl-L-cysteine + Peptide  (cytosol)
   Genes: sniv:SFSGTM_06960

13. (R)-Mevalonate:NADP+ oxidoreductase (CoA acylating) (rxn01501_c), EC 1.1.1.34
   Mevalonic acid + 2 NADP + CoA <=> 2 NADPH + 2 H+ + HMG-CoA  (cytosol)